Faecimonas_gallistercoris_corn_gapFilled_adapted (ParkinsonLab/Chicken_microbiome): genome-scale metabolic model of an organism or community that the file does not name
File Faecimonas_gallistercoris_corn_gapFilled_adapted.xml in the GitHub repository ParkinsonLab/Chicken_microbiome.
Faecimonas_gallistercoris_corn_absorbed_2fibre_gapFilled

The model has 826 reactions, 874 metabolites and 104 genes. Metabolites by compartment: cytosol 747, extracellular space 127.

Subsystems (reactions, genes):
- Reactions with no subsystem: 337, 17
- Exchange and demand reactions: 129, 0
- palmitate biosynthesis II (type II fatty acid synthase): 65, 2
- stearate biosynthesis II (bacteria and plants): 65, 2
- PWY-8279: 61, 2
- stearate biosynthesis IV: 58, 2
- octane oxidation: 56, 2
- aromatic biogenic amine degradation (bacteria): 42, 2
- palmitate biosynthesis I (type I fatty acid synthase): 40, 2
- anteiso-branched-chain fatty acid biosynthesis: 38, 2
- odd iso-branched-chain fatty acid biosynthesis: 38, 2
- even iso-branched-chain fatty acid biosynthesis: 38, 2
- oleate beta-oxidation: 33, 1
- long-chain fatty acid activation: 33, 1
- wax esters biosynthesis II: 33, 1
- long chain fatty acid ester synthesis (engineered): 33, 1
- fatty acid salvage: 33, 1
- cis-vaccenate biosynthesis: 32, 2
- palmitoleate biosynthesis I (from (5Z)-dodec-5-enoate): 32, 2
- L-tryptophan degradation V (side chain pathway): 30, 3
- fatty acid elongation -- saturated: 29, 1
- Bifidobacterium shunt: 28, 8
- BIFIDOSHUNT2: 28, 8
- mycolate biosynthesis: 28, 1
- streptorubin B biosynthesis: 27, 1
- (5Z)-dodecenoate biosynthesis I: 26, 1
- 8-amino-7-oxononanoate biosynthesis I: 26, 1
- gondoate biosynthesis (anaerobic): 26, 1
- oleate biosynthesis IV (anaerobic): 26, 1
- (5Z)-dodecenoate biosynthesis II: 26, 1
- ethanol degradation II: 24, 3
- hypotaurine degradation: 23, 1
- limonene degradation IV (anaerobic): 23, 1
- heterolactic fermentation: 22, 10
- tRNA charging: 20, 17
- phenylethylamine degradation I: 19, 2
- TYR-DEG-4HPAC: 19, 2
- 8-amino-7-oxononanoate biosynthesis IV: 19, 1
- L-tryptophan degradation VI (via tryptamine): 18, 1
- glycolysis III (from glucose): 17, 6
- glycolysis I (from glucose 6-phosphate): 17, 6
- glycolysis II (from fructose 6-phosphate): 13, 5
- PWY-8427: 12, 1
- Entner-Doudoroff pathway III (semi-phosphorylative): 11, 3
- Calvin-Benson-Bassham cycle: 11, 3
- PEPTIDOGLYCANSYN-PWY2: 10, 7
- gluconeogenesis I: 9, 5
- sucrose degradation II (sucrose synthase): 9, 2
- sucrose degradation IV (sucrose phosphorylase): 9, 2
- starch biosynthesis: 9, 2
- pentose phosphate pathway (non-oxidative branch): 9, 1
- pentose phosphate pathway (partial): 9, 1
- formaldehyde assimilation II (assimilatory RuMP Cycle): 9, 1
- pentose phosphate pathway (non-oxidative branch) II: 9, 1
- pyrimidine deoxyribonucleosides degradation: 9, 1
- fatty acid biosynthesis initiation I: 9, 1
- D-galactose degradation I (Leloir pathway): 8, 2
- pyruvate fermentation to butanol I: 7, 4
- UDP-N-acetyl-D-glucosamine biosynthesis I: 7, 3
- PWY-8440: 7, 3
- LNT-DEGRADATION: 7, 1
- L-arginine degradation I (arginase pathway): 6, 1
- L-proline degradation I: 6, 1
- ethylene biosynthesis II (microbes): 6, 1
- UDP-N-acetylmuramoyl-pentapeptide biosynthesis II (lysine-containing): 6, 5
- UDP-N-acetylmuramoyl-pentapeptide biosynthesis I (meso-diaminopimelate containing): 6, 5
- mandelate degradation I: 6, 1
- 1,3-dimethylbenzene degradation to 3-methylbenzoate: 6, 1
- 1,4-dimethylbenzene degradation to 4-methylbenzoate: 6, 1
- 3-chlorotoluene degradation II: 6, 1
- D-phenylglycine degradation: 6, 1
- toluene degradation to benzoate: 6, 1
- ethylene glycol degradation: 6, 3
- acyl-[acyl-carrier protein] thioesterase pathway: 6, 1
- palmitoleate biosynthesis II (plants and bacteria): 6, 1
- bacterial bioluminescence: 6, 1
- mycobacterial sulfolipid biosynthesis: 6, 1
- poly(ribitol phosphate) wall teichoic acid biosynthesis I (B. subtilis): 5, 12
- poly(ribitol phosphate) wall teichoic acid biosynthesis II (S. aureus): 5, 12
- poly(3-O-beta-D-glucopyranosyl-N-acetylgalactosamine 1-phosphate) wall teichoic acid biosynthesis: 5, 12
- poly(glycerol phosphate) wall teichoic acid biosynthesis: 5, 12
- phosphate acquisition: 5, 1
- pyruvate fermentation to ethanol I: 5, 4
- GDP-mannose biosynthesis: 5, 2
- dTDP-L-rhamnose biosynthesis: 5, 1
- glucose and glucose-1-phosphate degradation: 5, 1
- glycogen degradation I: 5, 1
- glycogen biosynthesis I (from ADP-D-Glucose): 5, 1
- GDP-glucose biosynthesis: 5, 1
- streptomycin biosynthesis: 5, 1
- glycogen degradation II: 5, 1
- UDP-alpha-D-glucose biosynthesis I: 5, 1
- glycogen biosynthesis III (from alpha-maltose 1-phosphate): 5, 1
- glucosylglycerol biosynthesis: 5, 1
- CDP-6-deoxy-D-gulose biosynthesis: 5, 1
- diethylphosphate degradation: 5, 1
- FOLATE-SYN-GS1: 5, 1
- NAD phosphorylation and dephosphorylation: 5, 1
- purine ribonucleosides degradation: 5, 2
- UDP-N-acetylmuramoyl-pentapeptide biosynthesis III (meso-diaminopimelate containing): 5, 4
- 4-nitrotoluene degradation I: 5, 1
- p-cymene degradation to p-cumate: 5, 1
- (-)-dehydrodiconiferyl alcohol degradation: 5, 1
- L-threonine degradation III (to methylglyoxal): 5, 3
- pinoresinol degradation: 5, 1
- peptidoglycan maturation (meso-diaminopimelate containing): 5, 1
- ARGDEGRAD-PWY2: 4, 2
- (S)-lactate fermentation to propanoate, acetate and hydrogen: 4, 2
- pyruvate fermentation to ethanol III: 4, 4
- 2'-deoxy-alpha-D-ribose 1-phosphate degradation: 4, 3
- mycolyl-arabinogalactan-peptidoglycan complex biosynthesis: 4, 2
- 4-aminobutanoate degradation III: 4, 1
- ethylene glycol biosynthesis (engineered): 4, 2
- erythritol biosynthesis I: 4, 2
- sucrose degradation III (sucrose invertase): 4, 1
- 1,5-anhydrofructose degradation: 4, 1
- sucrose biosynthesis III: 4, 1
- 1,3-propanediol biosynthesis (engineered): 4, 1
- formaldehyde oxidation I: 4, 1
- L-lysine degradation I: 4, 1
- L-lysine degradation X: 4, 1
- reductive glycine pathway of autotrophic CO2 fixation: 4, 3
- N10-formyl-tetrahydrofolate biosynthesis: 4, 2
- L-lactaldehyde degradation (anaerobic): 4, 2
- FUCDEGRA-NP: 4, 2
- 4-nitrophenol degradation I: 4, 1
- 4-hydroxyacetophenone degradation: 4, 1
- photosynthesis light reactions: 4, 1
- succinate to chytochrome c oxidase via cytochrome c6: 4, 1
- succinate to cytochrome c oxidase via plastocyanin: 4, 1
- cyclic electron flow: 4, 1
- NADPH to cytochrome c oxidase via plastocyanin: 4, 1
- pyrimidine deoxyribonucleotides de novo biosynthesis I: 3, 12
- pyrimidine deoxyribonucleotides biosynthesis from CTP: 3, 12
- molybdenum cofactor biosynthesis: 3, 13
- arsenate detoxification I: 3, 13
- EXC-STARCH-N27: 3, 11
- UTP and CTP de novo biosynthesis: 3, 1
- reductive monocarboxylic acid cycle: 3, 2
- ethanol degradation I: 3, 3
- acetylene degradation: 3, 3
- ethanolamine utilization: 3, 3
- UDP-alpha-D-galactose biosynthesis: 3, 1
- ppGpp biosynthesis: 3, 2
- formaldehyde assimilation I (serine pathway): 3, 2
- L-carnitine degradation III: 3, 2
- CMP-legionaminate biosynthesis I: 3, 2
- putrescine degradation I: 3, 1
- putrescine degradation IV: 3, 1
- putrescine degradation V: 3, 1
- 2,4-dinitrotoluene degradation: 3, 1
- L-valine degradation I: 3, 1
- reductive acetyl coenzyme A pathway I (homoacetogenic bacteria): 3, 2
- formate assimilation into 5,10-methylenetetrahydrofolate: 3, 2
- folate transformations I: 3, 2
- LWP-GS: 3, 2
- purine nucleobases degradation II (anaerobic): 3, 2
- adenine and adenosine salvage I: 3, 1
- inosine 5'-phosphate degradation: 3, 1
- guanosine nucleotides degradation III: 3, 1
- adenine and adenosine salvage III: 3, 1
- adenine and adenosine salvage V: 3, 1
- guanine and guanosine salvage: 3, 1
- salinosporamide A biosynthesis: 3, 1
- fluoroacetate and fluorothreonine biosynthesis: 3, 1
- purine deoxyribonucleosides degradation I: 3, 1
- adenosine nucleotides degradation II: 3, 1
- xanthine and xanthosine salvage: 3, 1
- peptidoglycan recycling I: 3, 2
- 1,4-dichlorobenzene degradation: 3, 1
- gamma-hexachlorocyclohexane degradation: 3, 1
- resorcinol degradation: 3, 1
- pentachlorophenol degradation: 3, 1
- 4-nitrophenol degradation II: 3, 1
- 4-sulfocatechol degradation: 3, 1
- 3,5-dichlorocatechol degradation: 3, 1
- 4-chlorocatechol degradation: 3, 1
- 3-chlorocatechol degradation I (ortho): 3, 1
- 4,5-dichlorocatechol degradation: 3, 1
- 3,4,6-trichlorocatechol degradation: 3, 1
- chlorosalicylate degradation: 3, 1
- 2,4,6-trichlorophenol degradation: 3, 1
- 3-chlorocatechol degradation II (ortho): 3, 1
- 2,4,5-trichlorophenoxyacetate degradation: 3, 1
- 4-aminophenol degradation: 3, 1
- gamma-resorcylate degradation II: 3, 1
- gamma-resorcylate degradation I: 3, 1
- m-cresol degradation: 3, 0
- 2,5-xylenol and 3,5-xylenol degradation: 3, 0
- L-asparagine biosynthesis III (tRNA-dependent): 3, 3
- (aminomethyl)phosphonate degradation: 2, 1
- glyphosate degradation III: 2, 1
- PWY2B4Q-9: 2, 11
- arsenate detoxification III (mycothiol): 2, 11
- oleandomycin activation/inactivation: 2, 11
- arsenate detoxification II: 2, 11
- roxarsone degradation I: 2, 11
- PWY-8421: 2, 11
- PWY-8422: 2, 11
- PWY-8423: 2, 11
- PI-ABC-TRANS: 2, 13
- adenosine ribonucleotides de novo biosynthesis: 2, 1
- L-methionine degradation I (to L-homocysteine): 2, 1
- S-adenosyl-L-methionine cycle II: 2, 1
- S-adenosyl-L-methionine salvage I: 2, 1
- S-adenosyl-L-methionine biosynthesis: 2, 1
- PWY-6151-GS: 2, 1
- L-lactaldehyde degradation (aerobic): 2, 1
- lactate biosynthesis (archaea): 2, 1
- L-rhamnose degradation II: 2, 1
- 2-aminoethylphosphonate degradation I: 2, 2
- 2-hydroxypenta-2,4-dienoate degradation: 2, 2
- L-threonine degradation IV: 2, 2
- triethylamine degradation: 2, 2
- 2-deoxy-D-ribose degradation I: 2, 2
- sulfoacetaldehyde degradation IV: 2, 2
- guanosine ribonucleotides de novo biosynthesis: 2, 1
- CMP phosphorylation: 2, 1
- L-ornithine degradation II (Stickland reaction): 2, 1
- PWY-8187: 2, 1
- pyruvate fermentation to lactate: 2, 1
- PWY-8086-GS: 2, 1
- 1,2-dichloroethane degradation: 2, 1
- 4-hydroxyphenylacetate degradation: 2, 1
- pyrimidine ribonucleosides salvage II: 2, 1
- pyrimidine ribonucleosides salvage III: 2, 1
- pyruvate fermentation to butanol II (engineered): 2, 1
- formaldehyde oxidation VII (THF pathway): 2, 1
- 4-hydroxymandelate degradation: 2, 0
- D-arabinose degradation I: 2, 1
- purine deoxyribonucleosides salvage: 2, 2
- pyrimidine ribonucleosides degradation: 2, 1
- pyrimidine deoxyribonucleotides de novo biosynthesis II: 2, 1
- pyrimidine deoxyribonucleosides salvage: 2, 1
- glycerol degradation III: 2, 2
- glycine betaine biosynthesis I (Gram-negative bacteria): 2, 1
- choline degradation I: 2, 1
- glycine betaine biosynthesis II (Gram-positive bacteria): 2, 1
- 4-nitrotoluene degradation II: 2, 1
- 4-chloronitrobenzene degradation: 2, 1
- 2-amino-3-carboxymuconate semialdehyde degradation to 2-hydroxypentadienoate: 2, 1
- 2-aminophenol degradation: 2, 1
- L-lysine biosynthesis I: 2, 1
- L-lysine biosynthesis II: 2, 1
- L-lysine biosynthesis III: 2, 1
- L-lysine biosynthesis VI: 2, 1
- 4-toluenesulfonate degradation I: 2, 1
- 4-coumarate degradation (anaerobic): 2, 1
- vanillin and vanillate degradation I: 2, 1
- vanillin and vanillate degradation II: 2, 1
- 4-coumarate degradation (aerobic): 2, 1
- trans-caffeate degradation (aerobic): 2, 1
- L-alanine biosynthesis III: 2, 2
- molybdopterin biosynthesis: 2, 2
- thiazole component of thiamine diphosphate biosynthesis II: 2, 2
- thiazole component of thiamine diphosphate biosynthesis I: 2, 2
- [2Fe-2S] iron-sulfur cluster biosynthesis: 2, 2
- tRNA-uridine 2-thiolation and selenation (bacteria): 2, 2
- bis(guanylyl molybdopterin) cofactor sulfurylation: 2, 2
- cytidylyl molybdenum cofactor sulfurylation: 2, 2
- THIAZOLE-SYN-GS1: 2, 2
- pyrimidine deoxyribonucleotides de novo biosynthesis III: 1, 11
- UTP and CTP dephosphorylation II: 1, 11
- UTP and CTP dephosphorylation I: 1, 11
- ATP biosynthesis: 1, 11
- NA-F0F1ATPSYN: 1, 11
- methylglyoxal degradation VII: 1, 1
- trans-4-hydroxy-L-proline degradation II: 1, 1
- L-arabinose degradation III: 1, 1
- D-galacturonate degradation II: 1, 1
- D-galactarate degradation II: 1, 1
- D-glucarate degradation II: 1, 1
- D-glucuronate degradation II: 1, 1
- L-lyxonate degradation: 1, 1
- D-xylose degradation V: 1, 1
- oxalate degradation IV: 1, 1
- glycine biosynthesis III: 1, 1
- UDP-N-acetyl-D-galactosamine biosynthesis I: 1, 1
- teichuronic acid biosynthesis (B. subtilis 168): 1, 1
- Dummy subsystem: 1, 0
- 4-aminobutanoate degradation I: 1, 1
- N-methylpyrrolidone degradation: 1, 1
- TCA cycle IV (2-oxoglutarate decarboxylase): 1, 1
- nicotine degradation I (pyridine pathway): 1, 1
- 4-aminobutanoate degradation II: 1, 1
- nicotine degradation II (pyrrolidine pathway): 1, 1
- folate polyglutamylation: 1, 1
- glycerol degradation V: 1, 1
- glycerol degradation II: 1, 1
- methylglyoxal degradation III: 1, 1
- 4-oxopentanoate degradation: 1, 1
- L-arginine biosynthesis II (acetyl cycle): 1, 1
- L-citrulline degradation: 1, 1
- urea cycle: 1, 1
- L-arginine biosynthesis IV (archaebacteria): 1, 1
- L-arginine degradation IV (arginine decarboxylase/agmatine deiminase pathway): 1, 1
- putrescine biosynthesis II: 1, 1
- aminopropanol phosphate biosynthesis II: 1, 2
- L-threonine degradation II: 1, 2
- UDP-beta-L-arabinose biosynthesis I (from UDP-alpha-D-xylose): 1, 1
- photorespiration II: 1, 1
- purine nucleobases degradation I (anaerobic): 1, 1
- tetrahydrofolate salvage from 5,10-methenyltetrahydrofolate: 1, 1
- beta-(1,4)-mannan degradation: 1, 1
- beta-1,4-D-mannosyl-N-acetyl-D-glucosamine degradation: 1, 1
- pyridoxal 5'-phosphate biosynthesis I: 1, 1
- pyruvate fermentation to (S)-acetoin: 1, 1
- L-valine degradation II: 1, 2
- pyruvate fermentation to ethanol II: 1, 2
- 3-methylbutanol biosynthesis (engineered): 1, 2
- (S)-propane-1,2-diol degradation: 1, 2
- pyruvate fermentation to isobutanol (engineered): 1, 2
- butanol and isobutanol biosynthesis (engineered): 1, 2
- D-carnitine degradation II: 1, 1
- L-lysine degradation IV: 1, 1
- L-phenylalanine degradation II (anaerobic): 1, 1
- phenylethylamine degradation II: 1, 1
- styrene degradation: 1, 1
- phenylethanol degradation: 1, 1
- phenylacetate degradation I (aerobic): 1, 1
- phenylacetate degradation II (anaerobic): 1, 1
- catechol degradation to 2-hydroxypentadienoate II: 1, 1
- protocatechuate degradation III (para-cleavage pathway): 1, 1
- 4-amino-3-hydroxybenzoate degradation: 1, 1
- 2,3-dihydroxybenzoate degradation: 1, 1
- L-arginine degradation VIII (arginine oxidase pathway): 1, 1
- L-arginine degradation IX (arginine:pyruvate transaminase pathway): 1, 1
- protocatechuate degradation I (meta-cleavage pathway): 1, 1
- proline to cytochrome bo oxidase electron transfer: 1, 1
- (5R)-carbapenem carboxylate biosynthesis: 1, 1
- cyclohexanol degradation: 1, 1
- nylon-6 oligomer degradation: 1, 1
- di-trans,poly-cis-undecaprenyl phosphate biosynthesis: 1, 1
- sulfoacetaldehyde degradation II: 1, 1
- mycobactin biosynthesis: 1, 1
- mupirocin biosynthesis: 1, 1
- bryostatin biosynthesis: 1, 1
- pederin biosynthesis: 1, 1
- PWY-8438: 1, 1
- pyruvate fermentation to butanoate: 1, 1
- reductive TCA cycle I: 1, 1
- incomplete reductive TCA cycle: 1, 1
- reductive TCA cycle II: 1, 1
- pyruvate fermentation to acetone: 1, 1
- pyruvate fermentation to hexanol (engineered): 1, 1
- isopropanol biosynthesis (engineered): 1, 1
- PWY-8189: 1, 1
- PWY-8275: 1, 1
- lactate fermentation to acetate, CO2 and hydrogen (Desulfovibrionales): 1, 1
- PYR-ACCOA-FROX: 1, 1
- L-selenocysteine biosynthesis I (bacteria): 1, 1
- queuosine biosynthesis: 1, 1
- queuosine biosynthesis III (queuosine salvage): 1, 1
- tetrapyrrole biosynthesis I (from glutamate): 1, 1
- glutaminyl-tRNAgln biosynthesis via transamidation: 1, 1
- enterobacterial common antigen biosynthesis: 1, 1
- H. pylori 26695 O-antigen biosynthesis: 1, 1
- Escherichia coli serotype O:86 O antigen biosynthesis: 1, 1
- Escherichia coli serotype O:104 O antigen biosynthesis: 1, 1
- Escherichia coli serotype O:9a O antigen biosynthesis: 1, 1
- Salmonella enterica serotype O:54 O antigen biosynthesis: 1, 1
- Escherichia coli serotype O:77/Salmonella enterica serotype O:6,14 O antigen biosynthesis: 1, 1
- Salmonella enterica serotype O:18 O antigen biosynthesis: 1, 1
- Escherichia coli serotype O:85/Salmonella enterica serotype O:17 O antigen biosynthesis: 1, 1
- Salmonella enterica serotype O:6,7 O antigen biosynthesis: 1, 1
- Escherichia coli serotype O:15 O antigen biosynthesis: 1, 1
- Escherichia coli serotype O:7 O antigen biosynthesis: 1, 1
- Escherichia coli serotype O:8 O antigen biosynthesis: 1, 1
- Escherichia coli serotype O:55/Salmonella enterica serotype O:50 O antigen biosynthesis: 1, 1
- Escherichia coli serotype O:56 O antigen biosynthesis: 1, 1
- Escherichia coli serotype O:107 O antigen biosynthesis: 1, 1
- Escherichia coli serotype O:117 O antigen biosynthesis: 1, 1
- Escherichia coli serotype O:111/Salmonella enterica serotype O:35 O antigen biosynthesis: 1, 1
- Escherichia coli serotype O:128 O antigen biosynthesis: 1, 1
- Escherichia coli serotype O:157/Salmonella enterica serotype O:30 O antigen biosynthesis: 1, 1
- Escherichia coli serotype O:152 O antigen biosynthesis: 1, 1
- Salmonella enterica serotype O:13 O antigen biosynthesis: 1, 1
- Escherichia coli serotype O:127 O antigen biosynthesis: 1, 1
- Shigella boydii serotype 6 O antigen biosynthesis: 1, 1
- Escherichia coli serotype O:169 O antigen biosynthesis: 1, 1
- Escherichia coli serotype O:183/Shigella boydii serotype O:10 O antigen biosynthesis: 1, 1
- Escherichia coli serotype O:21/Salmonella enterica serotype O:38 O antigen biosynthesis: 1, 1
- Salmonella enterica serotype O:39 O antigen biosynthesis: 1, 1
- Escherichia coli serotype O:1B/Salmonella enterica serotype O:42 O antigen biosynthesis: 1, 1
- Escherichia coli serotype O:71/Salmonella enterica serotype O:28ac O antigen biosynthesis: 1, 1
- Escherichia coli serotype O:51/Salmonella enterica serotype O:57 O antigen biosynthesis: 1, 1
- Escherichia coli serotype O:177 O antigen biosynthesis: 1, 1
- Escherichia coli serotype O:9 O antigen biosynthesis: 1, 1
- Escherichia coli serotype O:2 O antigen biosynthesis: 1, 1
- Escherichia coli serotype O:50 O antigen biosynthesis: 1, 1
- Escherichia coli serotype O:149/Shigella boydii serotype O1 O antigen biosynthesis: 1, 1
- Escherichia coli serotype O:52 O antigen biosynthesis: 1, 1
- Escherichia coli serotype O:49 O antigen biosynthesis: 1, 1
- peptidoglycan cross-bridge biosynthesis I (S. aureus): 1, 1
- pyruvate fermentation to (R)-acetoin I: 1, 1

Biomass reaction Bacterial Gram-negative biomass reaction: 34.9229 H2O + 40.1655 ATP + 0.00394667 NADP + 0.00394667 NAD + 0.145888 L-Methionine + 0.00394667 S-Adenosyl-L-methionine + 0.00394667 CoA + 0.249808 L-Glutamate + 0.487626 L-Alanine + 0.581554 Glycine + 0.203371 GTP + 0.00394667 Riboflavin + 0.280785 L-Arginine + 0.126317 CTP + 0.136423 UTP + 0.249808 L-Glutamine + 0.00394667 Tetrahydrofolate + 0.00394667 10-Formyltetrahydrofolate + 0.0246833 dATP + 0.240815 L-Threonine + 0.025486 dGTP + 0.32575 L-Lysine + 0.0137989 Bactoprenyl diphosphate + 0.00394667 TPP + 0.00394667 Heme + 0.00729432 Mn2+ + 0.00729432 Zn2+ + 0.00729432 Sulfate + 0.00394667 Putrescine + 0.209839 L-Proline + 0.00729432 Co2+ + 0.00394667 Spermidine + 0.00729432 fe3 + 0.00394667 ACP + 0.00729432 Ca2+ + 0.00729432 Cu2+ + 0.00729432 Fe2+ + 0.1309 L-Tyrosine + 0.228825 L-Aspartate + 0.228825 L-Asparagine + 0.0869334 L-Cysteine + 0.0899311 L-Histidine + 0.275789 L-Isoleucine + 0.427672 L-Leucine + 0.175865 L-Phenylalanine + 0.204843 L-Serine + 0.0539586 L-Tryptophan + 0.401692 L-Valine + 0.00729432 K+ + 0.00729432 Mg + 0.0246833 TTP + 0.025486 dCTP + 0.00729432 Cl- + 0.00394667 GSH + 0.00394667 FAD + 0.00394667 5-Methyltetrahydrofolate + 0.00394667 Pyridoxal phosphate + 0.00394667 Calomide + 0.00394667 Siroheme + 0.0104045 Phosphatidylglycerol dioctadecanoyl + 0.0104045 Stearoylcardiolipin (B. subtilis) + 0.0104045 Diisoheptadecanoylphosphatidylglycerol + 0.0104045 Isoheptadecanoylcardiolipin (B. subtilis) + 0.0104045 Dianteisoheptadecanoylphosphatidylglycerol + 0.0104045 Anteisoheptadecanoylcardiolipin (B. subtilis) + 0.0104045 phosphatidylethanolamine dioctadecanoyl + 0.0104045 Dianteisoheptadecanoylphosphatidylethanolamine + 0.0104045 Diisoheptadecanoylphosphatidylethanolamine + 0.0137989 core oligosaccharide lipid A + 0.0137989 Peptidoglycan polymer (n subunits) => 0.731926 PPi + 39.9927 Phosphate + 40 H+ + 40 ADP + 0.0137989 Peptidoglycan polymer (n-1 subunits) + 0.00394667 apo-ACP + 0.00394667 Dimethylbenzimidazole + 0.00394667 Cobinamide + Biomass